12918_2017_441_MOESM3_ESM (jcapels/boimmg): Glycerolipid Metabolism (part 2 of 4)
Organism: an organism or community that the file does not name
504 reactions and 43 genes.

160. betaine lipid synthase (trimethylase) (16:0/16:1) (TM160161)
   3 S-Adenosyl-L-methionine + dghs160161 → 3 S-Adenosyl-L-homocysteine + 3 H+ + dgts160161  (H)
   Genes: evm.m1.NODE_877_length_88818_cov_33.404861.16 or evm.m1.NODE_7140_length_356400_cov_29.455339.25

161. 1,2-diacyl-sn-glycerol acylhydrolase (16:0/16:1) (DAGAH160161)
   H2O + 1,2-Diacyl-sn-glycerol (1-hexadecanoyl,2-hexadecenoyl, 16:0/16:1) → H+ + Hexadecenoate (16:1(9Z)) + 1-monoacylglycerol (16:0)  (H)
   Genes: NSV4U000279.m.14406 or NSV4U003005.m.19304 or evm.model.NODE_12853_length_11966_cov_29.621010.1 or NSV4U001567.m.16924 or evm.model.NODE_5146_length_18606_cov_26.851875.1 or NSV4U006719.m.24677 or NSV4U012094.m.30920

162. diacylglycerol kinase (16:0/16:1) (DAGK160161)
   ATP + 1,2-Diacyl-sn-glycerol (1-hexadecanoyl,2-hexadecenoyl, 16:0/16:1) → ADP + H+ + 1-hexadecanoyl,2-hexadecenoyl-sn-glycerol 3-phosphate  (H)
   Genes: NSV4U003009.m.19314 or evm.model.NODE_792_length_39871_cov_27.839382.4

163. CDP-diacylglycerol synthetase (16:0/16:1) (CDPDAGS160161)
   CTP + 2 H+ + 1-hexadecanoyl,2-hexadecenoyl-sn-glycerol 3-phosphate → Diphosphate + cdp12dgr160161  (H)
   Genes: evm.m1.NODE_1168_length_33056_cov_37.193279.2 or evm.m1.NODE_2369_length_25061_cov_37.826145.3

164. phosphatidylglycerolphosphate synthase (16:0/16:1) (PGPS160161)
   Glycerol 3-phosphate + cdp12dgr160161 → CMP + pgp160161  (H)
   Genes: evm.m1.NODE_11673_length_70417_cov_31.278229.3

165. phosphatidylglycerol phosphate phosphatase (16:0/16:1) (PGPP160161)
   H2O + pgp160161 → 2 H+ + Phosphate + pg160161  (H)

166. Aminophospholipid translocase (pgGAH205), extracellular (PG160161)
   ATP [H] + H2O [H] + pg160161 [H] → ADP [H] + H+ [H] + Phosphate [H] + pg160161 [extracellular]
   Genes: evm.model.NODE_20146_length_133724_cov_25.910383.19 or evm.model.NODE_4697_length_27782_cov_28.763479.8 or NSV4U009380.m.28151 or evm.model.NODE_804_length_52970_cov_34.062695.2 or evm.model.NODE_804_length_52970_cov_34.062695.4 or evm.model.NODE_804_length_52970_cov_34.062695.3

167. Aminophospholipid translocase (pgp160161), extracellular (PGP160161)
   ATP [H] + H2O [H] + pgp160161 [H] → ADP [H] + H+ [H] + Phosphate [H] + pgp160161 [extracellular]
   Genes: evm.model.NODE_20146_length_133724_cov_25.910383.19 or evm.model.NODE_4697_length_27782_cov_28.763479.8 or NSV4U009380.m.28151 or evm.model.NODE_804_length_52970_cov_34.062695.2 or evm.model.NODE_804_length_52970_cov_34.062695.4 or evm.model.NODE_804_length_52970_cov_34.062695.3

168. phospholipid: diacylglycerol acyltransferase (161) (PLDAGAT140160161A)
   1,2-Diacyl-sn-glycerol (1-tetradecanoyl,2-hexadecanoyl, 14:0/16:0) + 1-hexadecanoyl,2-hexadecenoyl-sn-glycerol 3-phosphate → 1-hexadecanoyl-sn-glycerol 3-phosphate + phosphatidylethanolamine (14:0/16:0/16:1)  (H)
   Genes: evm.model.NODE_9573_length_63558_cov_31.496885.8

169. 1-hexadecanoyl-sn-glycerol 3-phosphate O-acyltransferase (C16:0) (CoA substrate) (AGPAT160160)
   1-hexadecanoyl-sn-glycerol 3-phosphate + hexadecanoyl-CoA → CoA + 1-hexadecanoyl,2-hexadecanoyl-sn-glycerol 3-phosphate  (H)
   Genes: NSV4U002824.m.18976

170. phosphatidate phosphatase (16:0/16:0) (PAPA160160)
   H2O + 1-hexadecanoyl,2-hexadecanoyl-sn-glycerol 3-phosphate → Phosphate + 1,2-Diacyl-sn-glycerol (1-hexadecanoyl,2-hexadecanoyl, 16:0/16:0)  (H)
   Genes: evm.model.NODE_638_length_19197_cov_28.823669.3

171. sulfolipid synthase (16:0/16:0) (SQDGS160160)
   UDP-6-sulfoquinovose + 1,2-Diacyl-sn-glycerol (1-hexadecanoyl,2-hexadecanoyl, 16:0/16:0) → H+ + UDP + Sulfoquinovosyldiacylglycerol (1-hexadecanoyl,2-hexadecanoyl, 16:0/16:0)  (H)
   Genes: evm.model.NODE_9973_length_179428_cov_24.782236.3

172. 1,2-diacyl-sn-glycerol acylhydrolase (16:0/16:0) (DAGAH160160)
   H2O + 1,2-Diacyl-sn-glycerol (1-hexadecanoyl,2-hexadecanoyl, 16:0/16:0) → H+ + Hexadecanoate (n-C16:0) + 1-monoacylglycerol (16:0)  (H)
   Genes: NSV4U000279.m.14406 or NSV4U003005.m.19304 or evm.model.NODE_12853_length_11966_cov_29.621010.1 or NSV4U001567.m.16924 or evm.model.NODE_5146_length_18606_cov_26.851875.1 or NSV4U006719.m.24677 or NSV4U012094.m.30920

173. diacylglycerol kinase (16:0/16:0) (DAGK160160)
   ATP + 1,2-Diacyl-sn-glycerol (1-hexadecanoyl,2-hexadecanoyl, 16:0/16:0) → ADP + H+ + 1-hexadecanoyl,2-hexadecanoyl-sn-glycerol 3-phosphate  (H)
   Genes: NSV4U003009.m.19314 or evm.model.NODE_792_length_39871_cov_27.839382.4

174. phospholipid: diacylglycerol acyltransferase (160) (PLDAGAT140160160A)
   1,2-Diacyl-sn-glycerol (1-tetradecanoyl,2-hexadecanoyl, 14:0/16:0) + 1-hexadecanoyl,2-hexadecanoyl-sn-glycerol 3-phosphate → 1-hexadecanoyl-sn-glycerol 3-phosphate + phosphatidylethanolamine (14:0/16:0/16:0)  (H)
   Genes: evm.model.NODE_9573_length_63558_cov_31.496885.8

175. AGPAT160140
   1-hexadecanoyl-sn-glycerol 3-phosphate + tdcoa → CoA + 1-hexadecanoyl,2-tetradecanoyl-sn-glycerol 3-phosphate  (H)
   Genes: NSV4U002824.m.18976

176. phosphatidate phosphatase (16:0/14:0) (PAPA160140)
   H2O + 1-hexadecanoyl,2-tetradecanoyl-sn-glycerol 3-phosphate → Phosphate + 1,2-Diacyl-sn-glycerol (1-hexadecanoyl,2-tetradecanoyl, 16:0/14:0)  (H)
   Genes: evm.model.NODE_638_length_19197_cov_28.823669.3

177. sulfolipid synthase (16:0/14:0) (SQDGS160140)
   UDP-6-sulfoquinovose + 1,2-Diacyl-sn-glycerol (1-hexadecanoyl,2-tetradecanoyl, 16:0/14:0) → H+ + UDP + Sulfoquinovosyldiacylglycerol (1-hexadecanoyl,2-tetradecanoyl, 16:0/14:0)  (H)
   Genes: evm.model.NODE_9973_length_179428_cov_24.782236.3

178. 1,2-diacyl-sn-glycerol acylhydrolase (16:0/14:0) (DAGAH160140)
   H2O + 1,2-Diacyl-sn-glycerol (1-hexadecanoyl,2-tetradecanoyl, 16:0/14:0) → H+ + tetradecanoate (n-C14:0) + 1-monoacylglycerol (16:0)  (H)
   Genes: NSV4U000279.m.14406 or NSV4U003005.m.19304 or evm.model.NODE_12853_length_11966_cov_29.621010.1 or NSV4U001567.m.16924 or evm.model.NODE_5146_length_18606_cov_26.851875.1 or NSV4U006719.m.24677 or NSV4U012094.m.30920

179. diacylglycerol kinase (16:0/14:0) (DAGK160140)
   ATP + 1,2-Diacyl-sn-glycerol (1-hexadecanoyl,2-tetradecanoyl, 16:0/14:0) → ADP + H+ + 1-hexadecanoyl,2-tetradecanoyl-sn-glycerol 3-phosphate  (H)
   Genes: NSV4U003009.m.19314 or evm.model.NODE_792_length_39871_cov_27.839382.4

180. AGPAT160141
   1-hexadecanoyl-sn-glycerol 3-phosphate + tetradecenoyl-CoA → CoA + 1-hexadecanoyl,2-tetradecenoyl-sn-glycerol 3-phosphate  (H)
   Genes: NSV4U002824.m.18976

181. phosphatidate phosphatase (16:0/14:1) (PAPA160141)
   H2O + 1-hexadecanoyl,2-tetradecenoyl-sn-glycerol 3-phosphate → Phosphate + 1,2-Diacyl-sn-glycerol (1-hexadecanoyl,2-tetradecenoyl, 16:0/14:1)  (H)
   Genes: evm.model.NODE_638_length_19197_cov_28.823669.3

182. sulfolipid synthase (16:0/14:1) (SQDGS160141)
   UDP-6-sulfoquinovose + 1,2-Diacyl-sn-glycerol (1-hexadecanoyl,2-tetradecenoyl, 16:0/14:1) → H+ + UDP + Sulfoquinovosyldiacylglycerol (1-hexadecanoyl,2-tetradecenoyl, 16:0/14:1)  (H)
   Genes: evm.model.NODE_9973_length_179428_cov_24.782236.3

183. 1,2-diacyl-sn-glycerol acylhydrolase (16:0/14:1) (DAGAH160141)
   H2O + 1,2-Diacyl-sn-glycerol (1-hexadecanoyl,2-tetradecenoyl, 16:0/14:1) → H+ + tetradecenoate + 1-monoacylglycerol (16:0)  (H)
   Genes: NSV4U000279.m.14406 or NSV4U003005.m.19304 or evm.model.NODE_12853_length_11966_cov_29.621010.1 or NSV4U001567.m.16924 or evm.model.NODE_5146_length_18606_cov_26.851875.1 or NSV4U006719.m.24677 or NSV4U012094.m.30920

184. diacylglycerol kinase (16:0/14:1) (DAGK160141)
   ATP + 1,2-Diacyl-sn-glycerol (1-hexadecanoyl,2-tetradecenoyl, 16:0/14:1) → ADP + H+ + 1-hexadecanoyl,2-tetradecenoyl-sn-glycerol 3-phosphate  (H)
   Genes: NSV4U003009.m.19314 or evm.model.NODE_792_length_39871_cov_27.839382.4

185. 1-hexadecanoyl-sn-glycerol 3-phosphate O-acyltransferase (C16:0/18:1) (AGPAT16018111Z)
   1-hexadecanoyl-sn-glycerol 3-phosphate + (11Z)-octadecenoyl-coa → CoA + 1-hexadecanoyl,2-(11Z)-octadecenoyl-sn-glycerol 3-phosphate  (H)
   Genes: NSV4U002824.m.18976

186. phosphatidate phosphatase (16:0/18:1) (PAPA16018111Zh)
   H2O + 1-hexadecanoyl,2-(11Z)-octadecenoyl-sn-glycerol 3-phosphate → Phosphate + 1,2-Diacyl-sn-glycerol (1-hexadecanoyl,2-(11Z)-octadecenoyl, 16:0/18:1(11Z))  (H)
   Genes: evm.model.NODE_638_length_19197_cov_28.823669.3

187. 1,2-diacyl-sn-glycerol acylhydrolase (16:0/18:1) (DAGAH16018111Zh)
   H2O + 1,2-Diacyl-sn-glycerol (1-hexadecanoyl,2-(11Z)-octadecenoyl, 16:0/18:1(11Z)) → H+ + octadecenoate (18:1(11Z)) + 1-monoacylglycerol (16:0)  (H)
   Genes: NSV4U000279.m.14406 or NSV4U003005.m.19304 or evm.model.NODE_12853_length_11966_cov_29.621010.1 or NSV4U001567.m.16924 or evm.model.NODE_5146_length_18606_cov_26.851875.1 or NSV4U006719.m.24677 or NSV4U012094.m.30920

188. diacylglycerol kinase (16:0/18:1) (DAGK16018111Zh)
   ATP + 1,2-Diacyl-sn-glycerol (1-hexadecanoyl,2-(11Z)-octadecenoyl, 16:0/18:1(11Z)) → ADP + H+ + 1-hexadecanoyl,2-(11Z)-octadecenoyl-sn-glycerol 3-phosphate  (H)
   Genes: NSV4U003009.m.19314 or evm.model.NODE_792_length_39871_cov_27.839382.4

189. phospholipid: diacylglycerol acyltransferase (18111Z) (PLDAGAT16016118111ZA)
   1,2-Diacyl-sn-glycerol (1-hexadecanoyl,2-hexadecenoyl, 16:0/16:1) + 1-hexadecanoyl,2-(11Z)-octadecenoyl-sn-glycerol 3-phosphate → 1-hexadecanoyl-sn-glycerol 3-phosphate + phosphatidylethanolamine (16:0/16:1/18:1(11))  (H)
   Genes: evm.model.NODE_9573_length_63558_cov_31.496885.8

190. 1-hexadecanoyl-sn-glycerol 3-phosphate O-acyltransferase (C16:0/18:1) (AGPAT1601819Z)
   1-hexadecanoyl-sn-glycerol 3-phosphate + (9Z)-octadecenoyl-coa → CoA + pa1601819Z  (H)
   Genes: NSV4U002824.m.18976

191. phospholipid: diacylglycerol acyltransferase (1819Z) (PLDAGAT1601611819ZA)
   1,2-Diacyl-sn-glycerol (1-hexadecanoyl,2-hexadecenoyl, 16:0/16:1) + pa1601819Z → 1-hexadecanoyl-sn-glycerol 3-phosphate + phosphatidylethanolamine (16:0/16:1/18:1(9))  (H)
   Genes: evm.model.NODE_9573_length_63558_cov_31.496885.8

192. 1-hexadecanoyl-sn-glycerol 3-phosphate O-acyltransferase (20:5) (ACP substrate) (AGPAT160205)
   1-hexadecanoyl-sn-glycerol 3-phosphate + icosapentanoyl-CoA → CoA + 1-hexadecanoyl,2-eicosapentanoyl-sn-glycerol 3-phosphate  (H)
   Genes: NSV4U002824.m.18976

193. CDP-diacylglycerol synthetase (160:205) (CDPDAGS160205)
   CTP + 2 H+ + 1-hexadecanoyl,2-eicosapentanoyl-sn-glycerol 3-phosphate → Diphosphate + cdp12dgr160205  (H)
   Genes: evm.m1.NODE_1168_length_33056_cov_37.193279.2 or evm.m1.NODE_2369_length_25061_cov_37.826145.3

194. phosphatidylglycerolphosphate synthase (16:0/20:5) (PGPS160205)
   Glycerol 3-phosphate + cdp12dgr160205 → CMP + pgp160205  (H)
   Genes: evm.m1.NODE_11673_length_70417_cov_31.278229.3

195. phosphatidylglycerol phosphate phosphatase (16:0/20:5) (PGPP160205)
   H2O + pgp160205 → 2 H+ + Phosphate + pg160205  (H)

196. Aminophospholipid translocase (pgGAH205), extracellular (PG160205)
   ATP [H] + H2O [H] + pg160205 [H] → ADP [H] + H+ [H] + Phosphate [H] + pg160205 [extracellular]
   Genes: evm.model.NODE_20146_length_133724_cov_25.910383.19 or evm.model.NODE_4697_length_27782_cov_28.763479.8 or NSV4U009380.m.28151 or evm.model.NODE_804_length_52970_cov_34.062695.2 or evm.model.NODE_804_length_52970_cov_34.062695.4 or evm.model.NODE_804_length_52970_cov_34.062695.3

197. Aminophospholipid translocase (pgp160205), extracellular (PGP160205)
   ATP [H] + H2O [H] + pgp160205 [H] → ADP [H] + H+ [H] + Phosphate [H] + pgp160205 [extracellular]
   Genes: evm.model.NODE_20146_length_133724_cov_25.910383.19 or evm.model.NODE_4697_length_27782_cov_28.763479.8 or NSV4U009380.m.28151 or evm.model.NODE_804_length_52970_cov_34.062695.2 or evm.model.NODE_804_length_52970_cov_34.062695.4 or evm.model.NODE_804_length_52970_cov_34.062695.3

198. phospholipid: diacylglycerol acyltransferase (205) (PLDAGAT140160205A)
   1,2-Diacyl-sn-glycerol (1-tetradecanoyl,2-hexadecanoyl, 14:0/16:0) + 1-hexadecanoyl,2-eicosapentanoyl-sn-glycerol 3-phosphate → 1-hexadecanoyl-sn-glycerol 3-phosphate + phosphatidylethanolamine (14:0/16:0/20:5)  (H)
   Genes: evm.model.NODE_9573_length_63558_cov_31.496885.8

199. triacylglycerol acylhydrolase (14:0/16:0/20:5) (TAGAH140160205)
   H2O + phosphatidylethanolamine (14:0/16:0/20:5) → H+ + icosapentaenoate + 1,2-Diacyl-sn-glycerol (1-tetradecanoyl,2-hexadecanoyl, 14:0/16:0)  (H)
   Genes: NSV4U000279.m.14406 or NSV4U003005.m.19304 or evm.model.NODE_12853_length_11966_cov_29.621010.1 or NSV4U001567.m.16924 or evm.model.NODE_5146_length_18606_cov_26.851875.1 or NSV4U006719.m.24677 or NSV4U012094.m.30920

200. 1,2-diacyl-sn-glycerol acylhydrolase (14:0/16:0) (DAGAH140160)
   H2O + 1,2-Diacyl-sn-glycerol (1-tetradecanoyl,2-hexadecanoyl, 14:0/16:0) → H+ + Hexadecanoate (n-C16:0) + 1-monoacylglycerol (14:0)  (H)
   Genes: NSV4U000279.m.14406 or NSV4U003005.m.19304 or evm.model.NODE_12853_length_11966_cov_29.621010.1 or NSV4U001567.m.16924 or evm.model.NODE_5146_length_18606_cov_26.851875.1 or NSV4U006719.m.24677 or NSV4U012094.m.30920

201. diacylglycerol kinase (14:0/16:0) (DAGK140160)
   ATP + 1,2-Diacyl-sn-glycerol (1-tetradecanoyl,2-hexadecanoyl, 14:0/16:0) → ADP + H+ + 1-tetradecanoyl,2-hexadecanoyl-sn-glycerol 3-phosphate  (H)
   Genes: NSV4U003009.m.19314 or evm.model.NODE_792_length_39871_cov_27.839382.4

202. phosphatidate phosphatase (14:0/16:0) (PAPA140160)
   H2O + 1-tetradecanoyl,2-hexadecanoyl-sn-glycerol 3-phosphate → Phosphate + 1,2-Diacyl-sn-glycerol (1-tetradecanoyl,2-hexadecanoyl, 14:0/16:0)  (H)
   Genes: evm.model.NODE_638_length_19197_cov_28.823669.3

203. phospholipid: diacylglycerol acyltransferase (161) (PLDAGAT140160161B)
   1,2-Diacyl-sn-glycerol (1-tetradecanoyl,2-hexadecanoyl, 14:0/16:0) + 1-hexadecenoyl,2-hexadecenoyl-sn-glycerol 3-phosphate → hexadecenoyl-glycerol-3-phosphate + phosphatidylethanolamine (14:0/16:0/16:1)  (H)
   Genes: evm.model.NODE_9573_length_63558_cov_31.496885.8

204. 1-hexadecanoyl-sn-glycerol 3-phosphate O-acyltransferase (C16:1) (CoA substrate) (AGPAT161161)
   2 H+ + (9Z)-hexadecenoyl-CoA + hexadecenoyl-glycerol-3-phosphate → CoA + 1-hexadecenoyl,2-hexadecenoyl-sn-glycerol 3-phosphate  (H)
   Genes: NSV4U002824.m.18976

205. phosphatidate phosphatase (16:1/16:1) (PAPA161161)
   H2O + 1-hexadecenoyl,2-hexadecenoyl-sn-glycerol 3-phosphate → Phosphate + 1,2-Diacyl-sn-glycerol (1-hexadecenoyl,2-hexadecenoyl, 16:1/16:1)  (H)
   Genes: evm.model.NODE_638_length_19197_cov_28.823669.3

206. betaine lipid synthase (3-amino-3-carboxypropyltransferase) (16:1/16:1) (ACPT161161)
   S-Adenosyl-L-methionine + 1,2-Diacyl-sn-glycerol (1-hexadecenoyl,2-hexadecenoyl, 16:1/16:1) → 5-Methylthioadenosine + H+ + dghs161161  (H)
   Genes: evm.m1.NODE_877_length_88818_cov_33.404861.16 or evm.m1.NODE_7140_length_356400_cov_29.455339.25

207. betaine lipid synthase (trimethylase) (16:1/16:1) (TM161161)
   3 S-Adenosyl-L-methionine + dghs161161 → 3 S-Adenosyl-L-homocysteine + 3 H+ + dgts161161  (H)
   Genes: evm.m1.NODE_877_length_88818_cov_33.404861.16 or evm.m1.NODE_7140_length_356400_cov_29.455339.25

208. sulfolipid synthase (16:1/16:1) (SQDGS161161)
   UDP-6-sulfoquinovose + 1,2-Diacyl-sn-glycerol (1-hexadecenoyl,2-hexadecenoyl, 16:1/16:1) → H+ + UDP + Sulfoquinovosyldiacylglycerol (1-hexadecenoyl,2-hexadecenoyl, 16:1/16:1)  (H)
   Genes: evm.model.NODE_9973_length_179428_cov_24.782236.3

209. 1,2-diacyl-sn-glycerol acylhydrolase (16:1/16:1) (DAGAH161161)
   H2O + 1,2-Diacyl-sn-glycerol (1-hexadecenoyl,2-hexadecenoyl, 16:1/16:1) → H+ + Hexadecenoate (16:1(9Z)) + 1-monoacylglycerol (16:1)  (H)
   Genes: NSV4U000279.m.14406 or NSV4U003005.m.19304 or evm.model.NODE_12853_length_11966_cov_29.621010.1 or NSV4U001567.m.16924 or evm.model.NODE_5146_length_18606_cov_26.851875.1 or NSV4U006719.m.24677 or NSV4U012094.m.30920

210. 1-acylglycerol acylhydrolase (16:1) (MAGAH161)
   H2O + 1-monoacylglycerol (16:1) → Glycerol + H+ + Hexadecenoate (16:1(9Z))  (H)
   Genes: evm.model.NODE_1979_length_22672_cov_24.322071.1

211. diacylglycerol kinase (16:1/16:1) (DAGK161161)
   ATP + 1,2-Diacyl-sn-glycerol (1-hexadecenoyl,2-hexadecenoyl, 16:1/16:1) → ADP + H+ + 1-hexadecenoyl,2-hexadecenoyl-sn-glycerol 3-phosphate  (H)
   Genes: NSV4U003009.m.19314 or evm.model.NODE_792_length_39871_cov_27.839382.4

212. CDP-diacylglycerol synthetase (16:1/16:1) (CDPDAGS161161)
   CTP + 2 H+ + 1-hexadecenoyl,2-hexadecenoyl-sn-glycerol 3-phosphate → Diphosphate + cdp12dgr161161  (H)
   Genes: evm.m1.NODE_1168_length_33056_cov_37.193279.2 or evm.m1.NODE_2369_length_25061_cov_37.826145.3

213. phospholipid: diacylglycerol acyltransferase (161) (PLDAGAT140161161B)
   1,2-Diacyl-sn-glycerol (1-tetradecanoyl,2-hexadecenoyl, 14:0/16:1) + 1-hexadecenoyl,2-hexadecenoyl-sn-glycerol 3-phosphate → hexadecenoyl-glycerol-3-phosphate + phosphatidylethanolamine (14:0/16:1/16:1)  (H)
   Genes: evm.model.NODE_9573_length_63558_cov_31.496885.8

214. 1-hexadecanoyl-sn-glycerol 3-phosphate O-acyltransferase (C16:0) (CoA substrate) (AGPAT161160)
   hexadecanoyl-CoA + hexadecenoyl-glycerol-3-phosphate → CoA + 1-hexadecenoyl,2-hexadecanoyl-sn-glycerol 3-phosphate  (H)
   Genes: NSV4U002824.m.18976

215. phosphatidate phosphatase (16:1/16:0) (PAPA161160)
   H2O + 1-hexadecenoyl,2-hexadecanoyl-sn-glycerol 3-phosphate → Phosphate + 1,2-Diacyl-sn-glycerol (1-hexadecenoyl,2-hexadecanoyl, 16:1/16:0)  (H)
   Genes: evm.model.NODE_638_length_19197_cov_28.823669.3

216. monogalactosyldiacylglycerol synthase (16:1/16:0) (MGDGS161160)
   UDP-galactose + 1,2-Diacyl-sn-glycerol (1-hexadecenoyl,2-hexadecanoyl, 16:1/16:0) → H+ + UDP + Monogalactosyldiacylglycerol (1-hexadecenoyl,2-hexadecanoyl, 16:1/16:0)  (H)
   Genes: evm.m1.NODE_20397_length_61192_cov_42.414124.6

217. digalactosyldiacylglycerol synthase (16:1/16:0) (DGDGS161160)
   UDP-galactose + Monogalactosyldiacylglycerol (1-hexadecenoyl,2-hexadecanoyl, 16:1/16:0) → H+ + UDP + Digalactosyldiacylglycerol (1-hexadecenoyl,2-hexadecanoyl, 16:1/16:0)  (H)
   Genes: evm.m1.NODE_9973_length_179428_cov_24.782236.48

218. digalactosyl-diacylglycerol galactohydrolase (16:1/16:0) (DGDGGH161160)
   H2O + Digalactosyldiacylglycerol (1-hexadecenoyl,2-hexadecanoyl, 16:1/16:0) → D-Galactose + Monogalactosyldiacylglycerol (1-hexadecenoyl,2-hexadecanoyl, 16:1/16:0)  (H)
   Genes: NSV4U007636.m.25861 or evm.model.NODE_1024_length_2493_cov_30.169676.2

219. 1,2-diacyl-sn-glycerol acylhydrolase (16:1/16:0) (DAGAH161160)
   H2O + 1,2-Diacyl-sn-glycerol (1-hexadecenoyl,2-hexadecanoyl, 16:1/16:0) → H+ + Hexadecanoate (n-C16:0) + 1-monoacylglycerol (16:1)  (H)
   Genes: NSV4U000279.m.14406 or NSV4U003005.m.19304 or evm.model.NODE_12853_length_11966_cov_29.621010.1 or NSV4U001567.m.16924 or evm.model.NODE_5146_length_18606_cov_26.851875.1 or NSV4U006719.m.24677 or NSV4U012094.m.30920

220. diacylglycerol kinase (16:1/16:0) (DAGK161160)
   ATP + 1,2-Diacyl-sn-glycerol (1-hexadecenoyl,2-hexadecanoyl, 16:1/16:0) → ADP + H+ + 1-hexadecenoyl,2-hexadecanoyl-sn-glycerol 3-phosphate  (H)
   Genes: NSV4U003009.m.19314 or evm.model.NODE_792_length_39871_cov_27.839382.4

221. phospholipid: diacylglycerol acyltransferase (160) (PLDAGAT140160160B)
   1,2-Diacyl-sn-glycerol (1-tetradecanoyl,2-hexadecanoyl, 14:0/16:0) + 1-hexadecenoyl,2-hexadecanoyl-sn-glycerol 3-phosphate → hexadecenoyl-glycerol-3-phosphate + phosphatidylethanolamine (14:0/16:0/16:0)  (H)
   Genes: evm.model.NODE_9573_length_63558_cov_31.496885.8

222. 1-hecadecenoyl-sn-glycerol 3-phosphate O-acyltransferase (C20:5) (ACP substrate) (AGPAT161205)
   icosapentanoyl-CoA + hexadecenoyl-glycerol-3-phosphate → CoA + 1-hexadecenoyl,2-eicosapentanoyl-sn-glycerol 3-phosphate  (H)
   Genes: NSV4U002824.m.18976

223. phosphatidate phosphatase (16:1/20:5) (PAPA161205)
   H2O + 1-hexadecenoyl,2-eicosapentanoyl-sn-glycerol 3-phosphate → Phosphate + 1,2-Diacyl-sn-glycerol (1-hexadecenoyl,2-eicosapentanoyl, 16:1/20:5)  (H)
   Genes: evm.model.NODE_638_length_19197_cov_28.823669.3

224. betaine lipid synthase (3-amino-3-carboxypropyltransferase) (16:1/20:5) (ACPT161205)
   S-Adenosyl-L-methionine + 1,2-Diacyl-sn-glycerol (1-hexadecenoyl,2-eicosapentanoyl, 16:1/20:5) → 5-Methylthioadenosine + H+ + dghs161205  (H)
   Genes: evm.m1.NODE_877_length_88818_cov_33.404861.16 or evm.m1.NODE_7140_length_356400_cov_29.455339.25

225. betaine lipid synthase (trimethylase) (16:1/20:5) (TM161205)
   3 S-Adenosyl-L-methionine + dghs161205 → 3 S-Adenosyl-L-homocysteine + 3 H+ + dgts161205  (H)
   Genes: evm.m1.NODE_877_length_88818_cov_33.404861.16 or evm.m1.NODE_7140_length_356400_cov_29.455339.25

226. 1,2-diacyl-sn-glycerol acylhydrolase (16:1/20:5) (DAGAH161205)
   H2O + 1,2-Diacyl-sn-glycerol (1-hexadecenoyl,2-eicosapentanoyl, 16:1/20:5) → H+ + icosapentaenoate + 1-monoacylglycerol (16:1)  (H)
   Genes: NSV4U000279.m.14406 or NSV4U003005.m.19304 or evm.model.NODE_12853_length_11966_cov_29.621010.1 or NSV4U001567.m.16924 or evm.model.NODE_5146_length_18606_cov_26.851875.1 or NSV4U006719.m.24677 or NSV4U012094.m.30920

227. diacylglycerol kinase (16:1/20:5) (DAGK161205)
   ATP + 1,2-Diacyl-sn-glycerol (1-hexadecenoyl,2-eicosapentanoyl, 16:1/20:5) → ADP + H+ + 1-hexadecenoyl,2-eicosapentanoyl-sn-glycerol 3-phosphate  (H)
   Genes: NSV4U003009.m.19314 or evm.model.NODE_792_length_39871_cov_27.839382.4

228. phospholipid: diacylglycerol acyltransferase (205) (PLDAGAT140160205B)
   1,2-Diacyl-sn-glycerol (1-tetradecanoyl,2-hexadecanoyl, 14:0/16:0) + 1-hexadecenoyl,2-eicosapentanoyl-sn-glycerol 3-phosphate → hexadecenoyl-glycerol-3-phosphate + phosphatidylethanolamine (14:0/16:0/20:5)  (H)
   Genes: evm.model.NODE_9573_length_63558_cov_31.496885.8

229. AGPAT161162
   hexadecenoyl-glycerol-3-phosphate + Hexadecadienoyl-CoA → CoA + 1-hexadecenoyl,2-hexadecadienoyl-sn-glycerol 3-phosphate  (H)
   Genes: NSV4U002824.m.18976

230. phosphatidate phosphatase (16:1/16:2) (PAPA161162)
   H2O + 1-hexadecenoyl,2-hexadecadienoyl-sn-glycerol 3-phosphate → Phosphate + 1,2-Diacyl-sn-glycerol (1-tetradecanoyl,2-hexadecanoyl, 16:1/16:2)  (H)
   Genes: evm.model.NODE_638_length_19197_cov_28.823669.3

231. 1,2-diacyl-sn-glycerol acylhydrolase (16:1/16:2) (DAGAH161162)
   H2O + 1,2-Diacyl-sn-glycerol (1-tetradecanoyl,2-hexadecanoyl, 16:1/16:2) → H+ + hexadecadienoate + 1-monoacylglycerol (16:1)  (H)
   Genes: NSV4U000279.m.14406 or NSV4U003005.m.19304 or evm.model.NODE_12853_length_11966_cov_29.621010.1 or NSV4U001567.m.16924 or evm.model.NODE_5146_length_18606_cov_26.851875.1 or NSV4U006719.m.24677 or NSV4U012094.m.30920

232. diacylglycerol kinase (16:1/16:2) (DAGK161162)
   ATP + 1,2-Diacyl-sn-glycerol (1-tetradecanoyl,2-hexadecanoyl, 16:1/16:2) → ADP + H+ + 1-hexadecenoyl,2-hexadecadienoyl-sn-glycerol 3-phosphate  (H)
   Genes: NSV4U003009.m.19314 or evm.model.NODE_792_length_39871_cov_27.839382.4

233. 1-hexadecenoyl-sn-glycerol 3-phosphate O-acyltransferase (C16:1/18:1) (AGPAT16118111Z)
   hexadecenoyl-glycerol-3-phosphate + (11Z)-octadecenoyl-coa → CoA + 1-hexadecenoyl,2-(11Z)-octadecenoyl-sn-glycerol 3-phosphate  (H)
   Genes: NSV4U002824.m.18976

234. phosphatidate phosphatase (16:1/18:1) (PAPA16118111Z)
   H2O + 1-hexadecenoyl,2-(11Z)-octadecenoyl-sn-glycerol 3-phosphate → Phosphate + 1,2-Diacyl-sn-glycerol (1-hexadecenoyl,2-(11Z)-octadecenoyl, 16:1/18:1(11Z))  (H)
   Genes: evm.model.NODE_638_length_19197_cov_28.823669.3

235. 1,2-diacyl-sn-glycerol acylhydrolase (16:1/18:1) (DAGAH16118111Z)
   H2O + 1,2-Diacyl-sn-glycerol (1-hexadecenoyl,2-(11Z)-octadecenoyl, 16:1/18:1(11Z)) → H+ + octadecenoate (18:1(11Z)) + 1-monoacylglycerol (16:1)  (H)
   Genes: NSV4U000279.m.14406 or NSV4U003005.m.19304 or evm.model.NODE_12853_length_11966_cov_29.621010.1 or NSV4U001567.m.16924 or evm.model.NODE_5146_length_18606_cov_26.851875.1 or NSV4U006719.m.24677 or NSV4U012094.m.30920

236. diacylglycerol kinase (16:1/18:1) (DAGK16118111Z)
   ATP + 1,2-Diacyl-sn-glycerol (1-hexadecenoyl,2-(11Z)-octadecenoyl, 16:1/18:1(11Z)) → ADP + H+ + 1-hexadecenoyl,2-(11Z)-octadecenoyl-sn-glycerol 3-phosphate  (H)
   Genes: NSV4U003009.m.19314 or evm.model.NODE_792_length_39871_cov_27.839382.4

237. phospholipid: diacylglycerol acyltransferase (18111Z) (PLDAGAT16016118111ZB)
   1,2-Diacyl-sn-glycerol (1-hexadecanoyl,2-hexadecenoyl, 16:0/16:1) + 1-hexadecenoyl,2-(11Z)-octadecenoyl-sn-glycerol 3-phosphate → hexadecenoyl-glycerol-3-phosphate + phosphatidylethanolamine (16:0/16:1/18:1(11))  (H)
   Genes: evm.model.NODE_9573_length_63558_cov_31.496885.8

238. 1-hexadecenoyl-sn-glycerol 3-phosphate O-acyltransferase (C16:1/18:1) (AGPAT1611819Z)
   hexadecenoyl-glycerol-3-phosphate + (9Z)-octadecenoyl-coa → CoA + 1-hexadecenoyl,2-(9Z)-octadecenoyl-sn-glycerol 3-phosphate  (H)
   Genes: NSV4U002824.m.18976

239. phosphatidate phosphatase (16:1/18:1) (PAPA1611819Z)
   H2O + 1-hexadecenoyl,2-(9Z)-octadecenoyl-sn-glycerol 3-phosphate → Phosphate + 1,2-Diacyl-sn-glycerol (1-tetradecanoyl,2-hexadecanoyl, 16:1/18:1(9Z))  (H)
   Genes: evm.model.NODE_638_length_19197_cov_28.823669.3

240. 1,2-diacyl-sn-glycerol acylhydrolase (16:1/18:1) (DAGAH1611819Z)
   H2O + 1,2-Diacyl-sn-glycerol (1-tetradecanoyl,2-hexadecanoyl, 16:1/18:1(9Z)) → H+ + octadecenoate (18:1(9Z)) + 1-monoacylglycerol (16:1)  (H)
   Genes: NSV4U000279.m.14406 or NSV4U003005.m.19304 or evm.model.NODE_12853_length_11966_cov_29.621010.1 or NSV4U001567.m.16924 or evm.model.NODE_5146_length_18606_cov_26.851875.1 or NSV4U006719.m.24677 or NSV4U012094.m.30920

241. diacylglycerol kinase (16:1/18:1) (DAGK1611819Z)
   ATP + 1,2-Diacyl-sn-glycerol (1-tetradecanoyl,2-hexadecanoyl, 16:1/18:1(9Z)) → ADP + H+ + 1-hexadecenoyl,2-(9Z)-octadecenoyl-sn-glycerol 3-phosphate  (H)
   Genes: NSV4U003009.m.19314 or evm.model.NODE_792_length_39871_cov_27.839382.4

242. phospholipid: diacylglycerol acyltransferase (1819Z) (PLDAGAT1601611819ZB)
   1,2-Diacyl-sn-glycerol (1-hexadecanoyl,2-hexadecenoyl, 16:0/16:1) + 1-hexadecenoyl,2-(9Z)-octadecenoyl-sn-glycerol 3-phosphate → hexadecenoyl-glycerol-3-phosphate + phosphatidylethanolamine (16:0/16:1/18:1(9))  (H)
   Genes: evm.model.NODE_9573_length_63558_cov_31.496885.8

243. triacylglycerol acylhydrolase (16:0/16:1/18:1) (TAGAH1601611819Z)
   H2O + phosphatidylethanolamine (16:0/16:1/18:1(9)) → H+ + octadecenoate (18:1(9Z)) + 1,2-Diacyl-sn-glycerol (1-hexadecanoyl,2-hexadecenoyl, 16:0/16:1)  (H)
   Genes: NSV4U000279.m.14406 or NSV4U003005.m.19304 or evm.model.NODE_12853_length_11966_cov_29.621010.1 or NSV4U001567.m.16924 or evm.model.NODE_5146_length_18606_cov_26.851875.1 or NSV4U006719.m.24677 or NSV4U012094.m.30920

244. phospholipid: diacylglycerol acyltransferase (160) (PLDAGAT160161160A)
   1,2-Diacyl-sn-glycerol (1-hexadecanoyl,2-hexadecenoyl, 16:0/16:1) + 1-hexadecanoyl,2-hexadecanoyl-sn-glycerol 3-phosphate → 1-hexadecanoyl-sn-glycerol 3-phosphate + phosphatidylethanolamine (16:0/16:1/16:0)  (H)
   Genes: evm.model.NODE_9573_length_63558_cov_31.496885.8

245. triacylglycerol acylhydrolase (16:0/16:1/16:0) (TAGAH160161160)
   H2O + phosphatidylethanolamine (16:0/16:1/16:0) → H+ + Hexadecanoate (n-C16:0) + 1,2-Diacyl-sn-glycerol (1-hexadecanoyl,2-hexadecenoyl, 16:0/16:1)  (H)
   Genes: NSV4U000279.m.14406 or NSV4U003005.m.19304 or evm.model.NODE_12853_length_11966_cov_29.621010.1 or NSV4U001567.m.16924 or evm.model.NODE_5146_length_18606_cov_26.851875.1 or NSV4U006719.m.24677 or NSV4U012094.m.30920

246. phospholipid: diacylglycerol acyltransferase (160) (PLDAGAT160161160B)
   1-hexadecenoyl,2-hexadecanoyl-sn-glycerol 3-phosphate + 1,2-Diacyl-sn-glycerol (1-hexadecanoyl,2-hexadecenoyl, 16:0/16:1) → hexadecenoyl-glycerol-3-phosphate + phosphatidylethanolamine (16:0/16:1/16:0)  (H)
   Genes: evm.model.NODE_9573_length_63558_cov_31.496885.8

247. phospholipid: diacylglycerol acyltransferase (160) (PLDAGAT160161160C)
   1,2-Diacyl-sn-glycerol (1-hexadecanoyl,2-hexadecenoyl, 16:0/16:1) + pa18111Z160 → octadecenoyl-glycerol-3-phosphate + phosphatidylethanolamine (16:0/16:1/16:0)  (H)
   Genes: evm.model.NODE_9573_length_63558_cov_31.496885.8

248. 1-octadecenoyl-sn-glycerol 3-phosphate O-acyltransferase (C18:1/18:1) (AGPAT18111Z18111Z)
   octadecenoyl-glycerol-3-phosphate + (11Z)-octadecenoyl-coa → CoA + 1-(11Z)-octadecenoyl,2-(11Z)-octadecenoyl-sn-glycerol 3-phosphate  (H)
   Genes: NSV4U002824.m.18976

249. phosphatidate phosphatase (18:1/18:1) (PAPA18111Z18111Z)
   H2O + 1-(11Z)-octadecenoyl,2-(11Z)-octadecenoyl-sn-glycerol 3-phosphate → Phosphate + 1,2-Diacyl-sn-glycerol (1-(11Z)-octadecenoyl,2-(11Z)-octadecenoyl, 18:1/18:1)  (H)
   Genes: evm.model.NODE_638_length_19197_cov_28.823669.3

250. 1,2-diacyl-sn-glycerol acylhydrolase (18:111Z/18:1) (DAGAH18111Z18111Zh)
   H2O + 1,2-Diacyl-sn-glycerol (1-(11Z)-octadecenoyl,2-(11Z)-octadecenoyl, 18:1/18:1) → H+ + octadecenoate (18:1(11Z)) + 1-monoacylglycerol (18:1)  (H)
   Genes: NSV4U000279.m.14406 or NSV4U003005.m.19304 or evm.model.NODE_12853_length_11966_cov_29.621010.1 or NSV4U001567.m.16924 or evm.model.NODE_5146_length_18606_cov_26.851875.1 or NSV4U006719.m.24677 or NSV4U012094.m.30920

251. diacylglycerol kinase (18:111Z/18:1) (DAGK18111Z18111Z)
   ATP + 1,2-Diacyl-sn-glycerol (1-(11Z)-octadecenoyl,2-(11Z)-octadecenoyl, 18:1/18:1) → ADP + H+ + 1-(11Z)-octadecenoyl,2-(11Z)-octadecenoyl-sn-glycerol 3-phosphate  (H)
   Genes: NSV4U003009.m.19314 or evm.model.NODE_792_length_39871_cov_27.839382.4

252. phospholipid: diacylglycerol acyltransferase (18111Z) (PLDAGAT16016118111ZE)
   1,2-Diacyl-sn-glycerol (1-hexadecanoyl,2-hexadecenoyl, 16:0/16:1) + 1-(11Z)-octadecenoyl,2-(11Z)-octadecenoyl-sn-glycerol 3-phosphate → octadecenoyl-glycerol-3-phosphate + phosphatidylethanolamine (16:0/16:1/18:1(11))  (H)
   Genes: evm.model.NODE_9573_length_63558_cov_31.496885.8

253. triacylglycerol acylhydrolase (16:0/16:1/18:1) (TAGAH16016118111Z)
   H2O + phosphatidylethanolamine (16:0/16:1/18:1(11)) → H+ + octadecenoate (18:1(11Z)) + 1,2-Diacyl-sn-glycerol (1-hexadecanoyl,2-hexadecenoyl, 16:0/16:1)  (H)
   Genes: NSV4U000279.m.14406 or NSV4U003005.m.19304 or evm.model.NODE_12853_length_11966_cov_29.621010.1 or NSV4U001567.m.16924 or evm.model.NODE_5146_length_18606_cov_26.851875.1 or NSV4U006719.m.24677 or NSV4U012094.m.30920

254. phospholipid: diacylglycerol acyltransferase (160) (PLDAGAT160161160D)
   1,2-Diacyl-sn-glycerol (1-hexadecanoyl,2-hexadecenoyl, 16:0/16:1) + pa1819Z160 → octadecenoyl-glycerol-3-phosphate + phosphatidylethanolamine (16:0/16:1/16:0)  (H)
   Genes: evm.model.NODE_9573_length_63558_cov_31.496885.8

255. 1-octadecenoyl-sn-glycerol 3-phosphate O-acyltransferase (C18:1/Z8:1) (AGPAT18119Z8111Z)
   octadecenoyl-glycerol-3-phosphate + (11Z)-octadecenoyl-coa → CoA + pa1819Z18111Z  (H)
   Genes: NSV4U002824.m.18976

256. phospholipid: diacylglycerol acyltransferase (18111Z) (PLDAGAT16016118111ZF)
   1,2-Diacyl-sn-glycerol (1-hexadecanoyl,2-hexadecenoyl, 16:0/16:1) + pa1819Z18111Z → octadecenoyl-glycerol-3-phosphate + phosphatidylethanolamine (16:0/16:1/18:1(11))  (H)
   Genes: evm.model.NODE_9573_length_63558_cov_31.496885.8

257. 1-octadecenoyl-sn-glycerol 3-phosphate O-acyltransferase (C18:1/18:1) (AGPAT1819Z1819Z)
   octadecenoyl-glycerol-3-phosphate + (9Z)-octadecenoyl-coa → CoA + pa1819Z1819Z  (H)
   Genes: NSV4U002824.m.18976

258. phospholipid: diacylglycerol acyltransferase (1819Z) (PLDAGAT1601611819ZF)
   1,2-Diacyl-sn-glycerol (1-hexadecanoyl,2-hexadecenoyl, 16:0/16:1) + pa1819Z1819Z → octadecenoyl-glycerol-3-phosphate + phosphatidylethanolamine (16:0/16:1/18:1(9))  (H)
   Genes: evm.model.NODE_9573_length_63558_cov_31.496885.8

259. phospholipid: diacylglycerol acyltransferase (1819Z) (PLDAGAT1601601819ZF)
   1,2-Diacyl-sn-glycerol (1-hexadecanoyl,2-hexadecanoyl, 16:0/16:0) + pa1819Z1819Z → octadecenoyl-glycerol-3-phosphate + phosphatidylethanolamine (16:0/16:0/18:1(9))  (H)
   Genes: evm.model.NODE_9573_length_63558_cov_31.496885.8

260. triacylglycerol acylhydrolase (16:0/16:0/18:1) (TAGAH1601601819Z)
   H2O + phosphatidylethanolamine (16:0/16:0/18:1(9)) → H+ + octadecenoate (18:1(9Z)) + 1,2-Diacyl-sn-glycerol (1-hexadecanoyl,2-hexadecanoyl, 16:0/16:0)  (H)
   Genes: NSV4U000279.m.14406 or NSV4U003005.m.19304 or evm.model.NODE_12853_length_11966_cov_29.621010.1 or NSV4U001567.m.16924 or evm.model.NODE_5146_length_18606_cov_26.851875.1 or NSV4U006719.m.24677 or NSV4U012094.m.30920

261. phospholipid: diacylglycerol acyltransferase (182) (PLDAGAT160160182A)
   1,2-Diacyl-sn-glycerol (1-hexadecanoyl,2-hexadecanoyl, 16:0/16:0) + 1-linoleic acid,2-linolenic acid-sn-glycerol 3-phosphate → alpha-linolenoyl-glycerol-3-phosphate + phosphatidylethanolamine (16:0/16:0/18:2)  (H)
   Genes: evm.model.NODE_9573_length_63558_cov_31.496885.8

262. AGPAT183182
   linoleic coenzyme A + alpha-linolenoyl-glycerol-3-phosphate → CoA + 1-linoleic acid,2-linolenic acid-sn-glycerol 3-phosphate  (H)
   Genes: NSV4U002824.m.18976

263. phosphatidate phosphatase (18:3/18:2) (PAPA183182)
   H2O + 1-linoleic acid,2-linolenic acid-sn-glycerol 3-phosphate → Phosphate + 1,2-Diacyl-sn-glycerol (1-linoleic acid,2-linolenic acid, 18:3/18:2)  (H)
   Genes: evm.model.NODE_638_length_19197_cov_28.823669.3

264. 1,2-diacyl-sn-glycerol acylhydrolase (18:3/18:2) (DAGAH183182)
   H2O + 1,2-Diacyl-sn-glycerol (1-linoleic acid,2-linolenic acid, 18:3/18:2) → H+ + linoleic acid (all cis C18:2) n-6 + 1-monoacylglycerol (18:3)  (H)
   Genes: NSV4U000279.m.14406 or NSV4U003005.m.19304 or evm.model.NODE_12853_length_11966_cov_29.621010.1 or NSV4U001567.m.16924 or evm.model.NODE_5146_length_18606_cov_26.851875.1 or NSV4U006719.m.24677 or NSV4U012094.m.30920

265. 1-acylglycerol acylhydrolase (18:3) (MAGAH183)
   H2O + 1-monoacylglycerol (18:3) → Glycerol + H+ + gamma-linolenic acid  (H)
   Genes: evm.model.NODE_1979_length_22672_cov_24.322071.1

266. diacylglycerol kinase (18:3/18:2) (DAGK183182)
   ATP + 1,2-Diacyl-sn-glycerol (1-linoleic acid,2-linolenic acid, 18:3/18:2) → ADP + H+ + 1-linoleic acid,2-linolenic acid-sn-glycerol 3-phosphate  (H)
   Genes: NSV4U003009.m.19314 or evm.model.NODE_792_length_39871_cov_27.839382.4

267. phospholipid: diacylglycerol acyltransferase (182) (PLDAGAT140161182A)
   1,2-Diacyl-sn-glycerol (1-tetradecanoyl,2-hexadecenoyl, 14:0/16:1) + 1-linoleic acid,2-linolenic acid-sn-glycerol 3-phosphate → alpha-linolenoyl-glycerol-3-phosphate + phosphatidylethanolamine (14:0/16:1/18:2)  (H)
   Genes: evm.model.NODE_9573_length_63558_cov_31.496885.8

268. 1-linolenoyl-sn-glycerol 3-phosphate O-acyltransferase (C18:3/18:1) (AGPAT18318111Z)
   (11Z)-octadecenoyl-coa + alpha-linolenoyl-glycerol-3-phosphate → CoA + 1-linoleic acid,2-(11Z)-octadecenoyl-sn-glycerol 3-phosphate  (H)
   Genes: NSV4U002824.m.18976

269. phosphatidate phosphatase (18:3/18:1) (PAPA18318111Z)
   H2O + 1-linoleic acid,2-(11Z)-octadecenoyl-sn-glycerol 3-phosphate → Phosphate + 1,2-Diacyl-sn-glycerol (1-linoleic acid,2-(11Z)-octadecenoyl, 18:3/18:1(11Z))  (H)
   Genes: evm.model.NODE_638_length_19197_cov_28.823669.3

270. 1,2-diacyl-sn-glycerol acylhydrolase (18:3/18:1) (DAGAH18318111Z)
   H2O + 1,2-Diacyl-sn-glycerol (1-linoleic acid,2-(11Z)-octadecenoyl, 18:3/18:1(11Z)) → H+ + octadecenoate (18:1(11Z)) + 1-monoacylglycerol (18:3)  (H)
   Genes: NSV4U000279.m.14406 or NSV4U003005.m.19304 or evm.model.NODE_12853_length_11966_cov_29.621010.1 or NSV4U001567.m.16924 or evm.model.NODE_5146_length_18606_cov_26.851875.1 or NSV4U006719.m.24677 or NSV4U012094.m.30920

271. diacylglycerol kinase (18:3/18:1) (DAGK18318111Z)
   ATP + 1,2-Diacyl-sn-glycerol (1-linoleic acid,2-(11Z)-octadecenoyl, 18:3/18:1(11Z)) → ADP + H+ + 1-linoleic acid,2-(11Z)-octadecenoyl-sn-glycerol 3-phosphate  (H)
   Genes: NSV4U003009.m.19314 or evm.model.NODE_792_length_39871_cov_27.839382.4

272. phospholipid: diacylglycerol acyltransferase (18111Z) (PLDAGAT16016118111ZH)
   1,2-Diacyl-sn-glycerol (1-hexadecanoyl,2-hexadecenoyl, 16:0/16:1) + 1-linoleic acid,2-(11Z)-octadecenoyl-sn-glycerol 3-phosphate → alpha-linolenoyl-glycerol-3-phosphate + phosphatidylethanolamine (16:0/16:1/18:1(11))  (H)
   Genes: evm.model.NODE_9573_length_63558_cov_31.496885.8